One subsystem of blankName (QuantitativeBiology/ai-hackathon-humangem), a genome-scale metabolic model of Homo sapiens: 45 reactions and 43 genes.

- [protein]-L-serine + UDP-xylose -> H+ + UDP + Xyl-L-Ser-[protein] in the endoplasmic reticulum. MAR07200 (EC 2.4.2.26), encoded by XYLT2 or XYLT1.
- UDP-galactose + Xyl-L-Ser-[protein] -> Gal-Xyl-L-Ser-[protein] + H+ + UDP in the Golgi apparatus. MAR07202 (EC 2.4.1.133), encoded by B4GALT7.
- Gal-Xyl-L-Ser-[protein] + UDP-galactose -> Gal2-Xyl-L-Ser-[protein] + H+ + UDP in the Golgi apparatus. MAR07203 (EC 2.4.1.134), encoded by B3GALT6.
- Gal2-Xyl-L-Ser-[protein] + UDP-glucuronate -> 3-beta-D-glucuronosyl-3-beta-D-galactosyl-4-beta-D-galactosyl-O-beta-D-xylosylprotein + H+ + UDP in the Golgi apparatus. MAR07205 (EC 2.4.1.135), encoded by B3GAT1 or B3GAT2 or B3GAT3.
- 3-beta-D-glucuronosyl-3-beta-D-galactosyl-4-beta-D-galactosyl-O-beta-D-xylosylprotein + UDP-N-acetyl-D-galactosamine -> chondroitin sulfate precursor (GalNAc-GlcA-(Gal)2-Xyl-L-Ser (protein)) + H+ + UDP in the Golgi apparatus. MAR07206 (EC 2.4.1.174), encoded by CSGALNACT1 or CSGALNACT2.
- chondroitin sulfate precursor (GalNAc-GlcA-(Gal)2-Xyl-L-Ser (protein)) + 2 PAPS -> chondroitin sulfate A (GalNAc4S-GlcA), B (IdoA2S-GalNAc4S), and E (GalNAc4,6diS-GlcA), precursor 1 + 2 H+ + 2 PAP in the Golgi apparatus. MAR07491 (EC 2.8.2.5, 2.8.2.35), encoded by CHST12 or CHST14 or CHST11 or CHST13.
- chondroitin sulfate A (GalNAc4S-GlcA), B (IdoA2S-GalNAc4S), and E (GalNAc4,6diS-GlcA), precursor 1 + 2 PAPS -> chondroitin sulfate E (GalNAc4,6diS-GlcA), precursor 2 + 2 H+ + 2 PAP in the Golgi apparatus. MAR07492 (EC 2.8.2.17), encoded by CHST7.
- chondroitin sulfate E (GalNAc4,6diS-GlcA), precursor 2 + UDP-glucuronate -> chondroitin sulfate E (GalNAc4,6diS-GlcA), precursor 3 + H+ + UDP in the Golgi apparatus. MAR07493 (EC 2.4.1.175, 2.4.1.226), encoded by CHPF2 or CHPF or CHSY1 or CHSY3.
- chondroitin sulfate E (GalNAc4,6diS-GlcA), precursor 3 + UDP-N-acetylglucosamine -> chondroitin sulfate E (GalNAc4,6diS-GlcA), precursor 4 + H+ + UDP in the Golgi apparatus. MAR07494 (EC 2.4.1.226), encoded by CHPF or CHSY1 or CSGALNACT1 or CSGALNACT2 or CHSY3.
- chondroitin sulfate E (GalNAc4,6diS-GlcA), precursor 4 + PAPS -> chondroitin sulfate E (GalNAc4,6diS-GlcA), precursor 5a + H+ + PAP in the Golgi apparatus. MAR07551, encoded by CHST12 or CHST14 or CHST11 or CHST13.
- chondroitin sulfate E (GalNAc4,6diS-GlcA), precursor 5a + PAPS -> chondroitin sulfate E (GalNAc4,6diS-GlcA) proteoglycan + H+ + PAP in the Golgi apparatus. MAR07553 (EC 2.8.2.17), encoded by CHST7.
- chondroitin sulfate E (GalNAc4,6diS-GlcA), precursor 4 + PAPS -> chondroitin sulfate E (GalNAc4,6diS-GlcA), precursor 5b + H+ + PAP in the Golgi apparatus. MAR07552 (EC 2.8.2.17, 2.8.2.33), encoded by CHST3 or CHST7 or CHST15.
- chondroitin sulfate E (GalNAc4,6diS-GlcA), precursor 5b + PAPS -> chondroitin sulfate E (GalNAc4,6diS-GlcA) proteoglycan + H+ + PAP in the Golgi apparatus. MAR07554, no gene assigned. PMID 10956661.
- chondroitin sulfate A (GalNAc4S-GlcA), B (IdoA2S-GalNAc4S), and E (GalNAc4,6diS-GlcA), precursor 1 + UDP-glucuronate -> chondroitin sulfate A (GalNAc4S-GlcA) and B (IdoA2S-GalNAc4S), precursor 2 + H+ + UDP in the Golgi apparatus. MAR07495 (EC 2.4.1.175, 2.4.1.226), encoded by CHPF2 or CHPF or CHSY1 or CHSY3.
- chondroitin sulfate A (GalNAc4S-GlcA) and B (IdoA2S-GalNAc4S), precursor 2 + UDP-N-acetylglucosamine -> chondroitin sulfate A (GalNAc4S-GlcA) and B (IdoA2S-GalNAc4S), precursor 3 + H+ + UDP in the Golgi apparatus. MAR07496 (EC 2.4.1.226), encoded by CHPF or CHSY1 or CSGALNACT1 or CSGALNACT2 or CHSY3.
- chondroitin sulfate A (GalNAc4S-GlcA) and B (IdoA2S-GalNAc4S), precursor 3 -> chondroitin sulfate B (IdoA2S-GalNAc4S), precursor 4 in the Golgi apparatus. MAR07497, no gene assigned.
- chondroitin sulfate B (IdoA2S-GalNAc4S), precursor 4 + PAPS -> chondroitin sulfate B (IdoA2S-GalNAc4s), precursor 5 + H+ + PAP in the Golgi apparatus. MAR07509 (EC 2.8.2.5, 2.8.2.35), encoded by CHST12 or CHST14 or CHST11 or CHST13.
- chondroitin sulfate B (IdoA2S-GalNAc4s), precursor 5 + PAPS -> chondroitin sulfate B - dermatan sulfate (IdoA2S-GalNAc4S) proteoglycan + H+ + PAP in the Golgi apparatus. MAR07510 (EC 5.1.3.19, 2.8.2.-), encoded by DSE or UST.
- chondroitin sulfate A (GalNAc4S-GlcA) and B (IdoA2S-GalNAc4S), precursor 3 + PAPS -> chondroitin sulfate A (GalNAc4S-GlcA) proteoglycan + H+ + PAP in the Golgi apparatus. MAR07498, encoded by CHST12 or CHST14 or CHST11 or CHST13.
- chondroitin sulfate precursor (GalNAc-GlcA-(Gal)2-Xyl-L-Ser (protein)) + 2 PAPS -> chondroitin sulfate C (GalNAc6S-GlcA) and D (GlcNAc6S-GlcA2S), precursor 1 + 2 H+ + 2 PAP in the Golgi apparatus. MAR07519 (EC 2.8.2.17, 2.8.2.33), encoded by CHST3 or CHST7 or CHST15.
- chondroitin sulfate C (GalNAc6S-GlcA) and D (GlcNAc6S-GlcA2S), precursor 1 + 2 PAPS -> chondroitin sulfate E (GalNAc4,6diS-GlcA), precursor 2 + 2 H+ + 2 PAP in the Golgi apparatus. MAR07490, no gene assigned.
- chondroitin sulfate C (GalNAc6S-GlcA) and D (GlcNAc6S-GlcA2S), precursor 1 + UDP-glucuronate -> chondroitin sulfate C (GalNAc6S-GlcA), precursor 2 + H+ + UDP in the Golgi apparatus. MAR07520 (EC 2.4.1.175, 2.4.1.226), encoded by CHPF2 or CHPF or CHSY1 or CHSY3.
- chondroitin sulfate C (GalNAc6S-GlcA), precursor 2 + UDP-N-acetylglucosamine -> chondroitin sulfate C (GalNAc6S-GlcA), precursor 3 + H+ + UDP in the Golgi apparatus. MAR07521 (EC 2.4.1.226), encoded by CHPF or CHSY1 or CSGALNACT1 or CSGALNACT2 or CHSY3.
- chondroitin sulfate C (GalNAc6S-GlcA), precursor 3 + PAPS -> chondroitin sulfate C (GalNAc6S-GlcA) proteoglycan + H+ + PAP in the Golgi apparatus. MAR07522 (EC 2.8.2.17, 2.8.2.33), encoded by CHST3 or CHST7 or CHST15.
- chondroitin sulfate C (GalNAc6S-GlcA) and D (GlcNAc6S-GlcA2S), precursor 1 + PAPS -> chondroitin sulfate D (GlcNAc6S-GlcA2S) precursor 2 + H+ + PAP in the Golgi apparatus. MAR07534 (EC 2.8.2.-), encoded by UST.
- chondroitin sulfate D (GlcNAc6S-GlcA2S) precursor 2 + UDP-glucuronate -> chondroitin sulfate D (GlcNAc6S-GlcA2S), precursor 3 + H+ + UDP in the Golgi apparatus. MAR07535 (EC 2.4.1.175, 2.4.1.226), encoded by CHPF2 or CHPF or CHSY1 or CHSY3.
- chondroitin sulfate D (GlcNAc6S-GlcA2S), precursor 3 + UDP-N-acetylglucosamine -> chondroitin sulfate D (GlcNAc6S-GlcA2S), precursor 4 + H+ + UDP in the Golgi apparatus. MAR07536 (EC 2.4.1.226), encoded by CHPF or CHSY1 or CSGALNACT1 or CSGALNACT2 or CHSY3.
- chondroitin sulfate D (GlcNAc6S-GlcA2S), precursor 4 + PAPS -> chondroitin sulfate D (GlcNAc6S-GlcA2S), precursor 5 + H+ + PAP in the Golgi apparatus. MAR07537 (EC 2.8.2.17, 2.8.2.33), encoded by CHST3 or CHST7 or CHST15.
- chondroitin sulfate D (GlcNAc6S-GlcA2S), precursor 5 + PAPS -> chondroitin sulfate D (GlcNAc6S-GlcA2S) proteoglycan + H+ + PAP in the Golgi apparatus. MAR07538 (EC 2.8.2.-), encoded by UST.
- 3-beta-D-glucuronosyl-3-beta-D-galactosyl-4-beta-D-galactosyl-O-beta-D-xylosylprotein + UDP-N-acetylglucosamine -> H+ + heparan sulfate, precursor 1 + UDP in the Golgi apparatus. MAR07207 (EC 2.4.1.223), encoded by EXTL3 or EXTL2.
- heparan sulfate, precursor 1 + UDP-glucuronate -> H+ + heparan sulfate, precursor 2 + UDP in the Golgi apparatus. MAR07208 (EC 2.4.1.224, 2.4.1.225), encoded by EXT2 and EXT1.
- heparan sulfate, precursor 2 + UDP-N-acetylglucosamine -> H+ + heparan sulfate, precursor 3 + UDP in the Golgi apparatus. MAR07209 (EC 2.4.1.223, 2.4.1.224, 2.4.1.225), encoded by (EXT2 and EXT1) or EXTL3 or EXTL1.
- heparan sulfate, precursor 3 + UDP-glucuronate -> H+ + heparan sulfate, precursor 4 + UDP in the Golgi apparatus. MAR07210 (EC 2.4.1.224, 2.4.1.225), encoded by EXT2 and EXT1.
- heparan sulfate, precursor 4 + UDP-N-acetylglucosamine -> H+ + heparan sulfate, precursor 5 + UDP in the Golgi apparatus. MAR07211 (EC 2.4.1.223, 2.4.1.224, 2.4.1.225), encoded by (EXT2 and EXT1) or EXTL3 or EXTL1.
- heparan sulfate, precursor 5 + UDP-glucuronate -> H+ + heparan sulfate, precursor 6 + UDP in the Golgi apparatus. MAR07212 (EC 2.4.1.224, 2.4.1.225), encoded by EXT2 and EXT1.
- heparan sulfate, precursor 6 + UDP-N-acetylglucosamine -> H+ + heparan sulfate, precursor 7 + UDP in the Golgi apparatus. MAR07213 (EC 2.4.1.223, 2.4.1.224, 2.4.1.225), encoded by (EXT2 and EXT1) or EXTL3 or EXTL1.
- heparan sulfate, precursor 7 + UDP-glucuronate -> H+ + heparan sulfate, precursor 8 + UDP in the Golgi apparatus. MAR07214 (EC 2.4.1.224, 2.4.1.225), encoded by EXT2 and EXT1.
- heparan sulfate, precursor 8 + UDP-N-acetylglucosamine -> H+ + heparan sulfate, precursor 9 + UDP in the Golgi apparatus. MAR07215 (EC 2.4.1.223, 2.4.1.224, 2.4.1.225), encoded by (EXT2 and EXT1) or EXTL3 or EXTL1.
- 4 H2O + heparan sulfate, precursor 9 + 4 PAPS -> 4 acetate + 4 H+ + heparan sulfate, precursor 10 + 4 PAP in the Golgi apparatus. MAR07216 (EC 2.8.2.8), encoded by NDST1 or NDST4 or NDST3 or NDST2.
- heparan sulfate, precursor 10 -> heparan sulfate, precursor 11 in the Golgi apparatus. heparosan-N-sulfate-D-glucuronate glucurono-5-epimerase (EC 5.1.3.17), encoded by GLCE.
- heparan sulfate, precursor 11 + 2 PAPS -> 2 H+ + heparan sulfate, precursor 12 + 2 PAP in the Golgi apparatus. MAR07218 (EC 2.8.2.-), encoded by HS2ST1.
- heparan sulfate, precursor 12 + 3 PAPS -> 3 H+ + heparan sulfate, precursor 13 + 3 PAP in the Golgi apparatus. MAR07219 (EC 2.8.2.-), encoded by HS6ST1 or HS6ST2 or HS6ST3.
- heparan sulfate, precursor 13 + PAPS -> H+ + heparan sulfate, precursor 14 + PAP in the Golgi apparatus. MAR07220 (EC 2.8.2.23), encoded by HS3ST1 or HS3ST4 or HS3ST5.
- heparan sulfate, precursor 14 + PAPS -> H+ + heparan sulfate, precursor 15 + PAP in the Golgi apparatus. MAR07221 (EC 2.8.2.23, 2.8.2.29), encoded by HS3ST2 or HS3ST4 or HS3ST5.
- heparan sulfate, precursor 15 + PAPS -> H+ + heparan sulfate proteoglycan + PAP in the Golgi apparatus. MAR07222 (EC 2.8.2.23, 2.8.2.30), encoded by HS3ST1 or HS3ST3B1 or HS3ST3A1 or HS3ST6 or HS3ST4 or HS3ST5.

Genes: XYLT2, XYLT1, B4GALT7, B3GALT6, B3GAT1, B3GAT2, B3GAT3, CSGALNACT1, CSGALNACT2, EXTL3, EXTL2, EXT2, EXT1, EXTL1, NDST1, NDST4, NDST3, NDST2, GLCE, HS2ST1, HS6ST1, HS6ST2, HS6ST3, HS3ST1, HS3ST4, HS3ST5, HS3ST2, HS3ST3B1, HS3ST3A1, HS3ST6, CHST12, CHST14, CHST11, CHST13, CHST7, CHPF2, CHPF, CHSY1, CHSY3, DSE, UST, CHST3, CHST15

Subsystem: Chondroitin / heparan sulfate biosynthesis